SRR9275246.asm1 (Gibbons-Lab/2021_microbiome_course_data): Fatty acid synthesis
Organism: an organism or community that the file does not name
4 reactions and 1 gene.
The model file names no subsystems; reactions are grouped by the subsystem or pathway that their identifiers have in BiGG, VMH, KEGG or MetaCyc, so a group may be only a fragment of its pathway.

reaction | equation | compartment | EC | gene rule | PMID
FASC141ACP: Fatty acid biosynthesis (n-C14:1) | Dodecanoyl-ACP (n-C12:0ACP) + 2 H+ + Malonyl-[acyl-carrier protein] + Nicotinamide adenine dinucleotide phosphate - reduced -> Acyl carrier protein + CO2 + H2O + Nicotinamide adenine dinucleotide phosphate + Cis-tetradec-7-enoyl-[acyl-carrier protein] (n-C14:1) | cytosol | - | - | -
KAS13: B-ketoacyl synthetase (octadecanoate) | Acetyl-CoA + 23 H+ + 8 Malonyl CoA + 16 Nicotinamide adenine dinucleotide phosphate - reduced -> 8 CO2 + 9 Coenzyme A + 7 H2O + 16 Nicotinamide adenine dinucleotide phosphate + Octadecanoate (n-C18:0) | cytosol | 2.3.1.41 | k141_20_3 | -
KAS17: B-ketoacyl synthetase (n-C18:1) | Acetyl-CoA + 22 H+ + 8 Malonyl CoA + 15 Nicotinamide adenine dinucleotide phosphate - reduced -> 8 CO2 + 9 Coenzyme A + 7 H2O + 15 Nicotinamide adenine dinucleotide phosphate + Octadecenoate (n-C18:1) | cytosol | - | k141_20_3 | -
KAS7: B-ketoacyl synthetase (n-C16:1) | Acetyl-CoA + 19 H+ + 7 Malonyl CoA + 13 Nicotinamide adenine dinucleotide phosphate - reduced -> 7 CO2 + 8 Coenzyme A + 6 H2O + Hexadecenoate (n-C16:1) + 13 Nicotinamide adenine dinucleotide phosphate | cytosol | - | k141_20_3 | -